One subsystem of phaeogem Ectocarpus sp6 SP, a genome-scale metabolic model of Ectocarpus: 6 reactions and 4 genes.

1. Chorismate hydroxymutase
   chorismate <=> isochorismate  (cytosol)
   Genes: (Ecto_sp6_S_contig6_14600_1) or (Ecto_sp6_S_contig14_3632_1)

2. 2-succinyl-5-enolpyruvyl-6-hydroxy-3-cyclohexene-1-carboxylate
   H+ + isochorismate + 2-oxoglutarate => 2-succinyl-5-enolpyruvoyl-6-hydroxy-3-cyclohexene-1-carboxylate + CO2  (cytosol)
   Genes: Ecto_sp6_S_contig6_14600_1

3. 2-succinyl-6-hydroxy-2,4-cyclohexadiene-1-carboxylate synthase
   2-succinyl-5-enolpyruvoyl-6-hydroxy-3-cyclohexene-1-carboxylate => (1R,6R)-6-hydroxy-2-succinylcyclohexa-2,4-diene-1-carboxylate + pyruvate  (cytosol)
   Genes: Ecto_sp6_S_contig6_14600_1

4. O-succinylbenzoate-CoA synthase
   (1R,6R)-6-hydroxy-2-succinylcyclohexa-2,4-diene-1-carboxylate => 2-succinylbenzoate + H2O  (cytosol)
   Genes: Ecto_sp6_S_contig6_14600_1

5. O-Succinylbenzoate:CoA ligase (AMP-forming)
   2-succinylbenzoate + CoA + ATP => 4-(2'-carboxyphenyl)-4-oxobutyryl-CoA + AMP + diphosphate  (cytosol)
   Genes: Ecto_sp6_S_contig27_8135_1

6. rxn05024
   H+ + 4-(2'-carboxyphenyl)-4-oxobutyryl-CoA => 1,4-dihydroxy-2-naphthoyl-CoA + H2O  (cytosol)
   Genes: Ecto_sp6_S_contig154_4260_1

Genes: Ecto_sp6_S_contig6_14600_1, Ecto_sp6_S_contig14_3632_1, Ecto_sp6_S_contig154_4260_1, Ecto_sp6_S_contig27_8135_1

Subsystem: 2-carboxy-1,4-naphthoquinol biosynthesis